One subsystem of NT5072 (franciscozorrilla/melanie_screen_GEMs), a genome-scale metabolic model of an organism or community that the file does not name: 6 reactions and 4 genes.
The model file names no subsystems; reactions are grouped by the subsystem or pathway that their identifiers have in BiGG, VMH, KEGG or MetaCyc, so a group may be only a fragment of its pathway.

- NAD+ + R R 2 3 Butanediol ⇌ H+ + NADH + R Acetoin in the cytosol. R R  butanediol dehydrogenase (EC 1.1.1.4), encoded by NZ_JVGP01000033_1_47.
- NAD+ + R Acetoin → H+ + NADH + Diacetyl in the cytosol. Acetoin dehydrogenase (EC 1.1.1.303), encoded by NZ_JVGP01000037_1_227.
- NADP+ + R Acetoin → H+ + NADPH + Diacetyl in the cytosol. Acetoin dehydrogenase, encoded by NZ_JVGP01000037_1_227.
- ATP + Butyrate (n-C4:0) → ADP + Butanoyl phosphate in the cytosol. Butyrate kinase (EC 2.7.2.7), no gene assigned.
- Butanoyl-CoA + Phosphate ⇌ CoA + Butanoyl phosphate in the cytosol. Phosphate butyryltransferase (EC 2.3.1.19), encoded by NZ_JVGP01000037_1_157.
- CO2 + H2O ⇌ H+ + Bicarbonate in the cytosol. HCO3 equilibration reaction (EC 4.2.1.1), encoded by NZ_JVGP01000020_1_2 (can also be spontaneous).

Subsystem: Butanoate metabolism